Central Metabolism in an organism or community that the file does not name
Subsystem of SRR9206008.asm1 (Gibbons-Lab/2021_microbiome_course_data), a genome-scale metabolic model of an organism or community that the file does not name. It holds 6 reactions and 7 genes.
The model file names no subsystems; reactions are grouped by the subsystem or pathway that their identifiers have in BiGG, VMH, KEGG or MetaCyc, so a group may be only a fragment of its pathway.

1. 1,3-propanediol dehydrogenase (13PPDH), EC 1.1.1.202
   3-Hydroxypropanal + H+ + NADH <=> 1,3-Propanediol + NAD+  (cytosol)
   Genes: k141_45_358

2. Isobutyryl-CoA mutase (IBTMr), EC 5.4.99.13
   Butanoyl-CoA <=> Isobutyryl-CoA  (cytosol)
   Genes: k141_53_332

3. Inositol 2-dehydrogenase (INS2D), EC 1.1.1.18
   Myo-Inositol + NAD+ => 2-Inosose + H+ + NADH  (cytosol)

4. 3-oxoacid CoA-transferase (Succinyl-CoA: acetoacetate) (OCOAT1), EC 2.8.3.5
   Acetoacetate + Succinyl-CoA <=> Acetoacetyl-CoA + Succinate  (cytosol)
   Genes: k141_1_48

5. Fumarate reductase / succinate dehydrogenase (irreversible) (periplasmic, membrane potential dissipating) (FRD2rpp)
   2 H+ [periplasm] + Menaquinone 8 [cytosol] + Succinate [cytosol] => Fumarate [cytosol] + 2 H+ [cytosol] + Menaquinol 8 [cytosol]
   Genes: k141_1_109 and k141_1_110 and k141_1_111

6. Pyruvate,phosphate dikinase. (PPDK), EC 2.7.9.1
   ATP + Phosphate + Pyruvate => AMP + H+ + Phosphoenolpyruvate + Diphosphate  (cytosol)
   Genes: k141_34_185